Lactobacillus crispatus strain UMNLC12 (Tjmoutinho/Lactobacillus): Sphingolipid metabolism
Organism: Lactobacillus crispatus
4 reactions and 5 genes.
The model file names no subsystems; reactions are grouped by the subsystem or pathway that their identifiers have in BiGG, VMH, KEGG or MetaCyc, so a group may be only a fragment of its pathway.

1. beta-D-Galactosyl-1,4-beta-D-glucosylceramide galactohydrolase (rxn11567_c), EC 3.2.1.23
   H2O + LacCer <=> Galactose + Glucocerebroside  (cytosol)
   Genes: 47770__SBML_DOTNSBML_DOT__peg_._1503 or 47770__SBML_DOTNSBML_DOT__peg_._5

2. beta-D-Galactosyl-1,4-beta-D-glucosylceramide galactohydrolase (rxn02409_c), EC 3.2.1.23
   H2O + LacCer <=> beta D-Galactose + Glucocerebroside  (cytosol)
   Genes: 47770__SBML_DOTNSBML_DOT__peg_._1503 or 47770__SBML_DOTNSBML_DOT__peg_._5

3. Sphingomyelin cholinephosphohydrolase (rxn01844_c), EC 3.1.4.12
   H2O + Sphingomyelin <=> H+ + Ceramide + Phosphocholine  (cytosol)
   Genes: 47770__SBML_DOTNSBML_DOT__peg_._1716

4. Acylneuraminyl hydrolase (rxn02821_c), EC 3.2.1.18
   Neu5Ac + Cerebroside <=> H2O + GM4  (cytosol)
   Genes: 47770__SBML_DOTNSBML_DOT__peg_._1066 or 47770__SBML_DOTNSBML_DOT__peg_._1466

Genes: 47770__SBML_DOTNSBML_DOT__peg_._1503, 47770__SBML_DOTNSBML_DOT__peg_._5, 47770__SBML_DOTNSBML_DOT__peg_._1716, 47770__SBML_DOTNSBML_DOT__peg_._1066, 47770__SBML_DOTNSBML_DOT__peg_._1466